Generated by homology with MetaCyc database (JunGeng/Microbiota-D3): adenosine ribonucleotides de novo biosynthesis
Organism: an organism or community that the file does not name
3 reactions and 4 genes.

1. adenylosuccinate synthetase;adenylosuccinate synthase, EC 6.3.4.4
   GTP + IMP + L-aspartate -> adenylo-succinate + GDP + 2 H+ + phosphate  (system)
   Genes: WP_012741950.1 or WP_041254127.1
   Rhea 15753; KEGG R01135

2. adenylosuccinate lyase, EC 4.3.2.2
   adenylo-succinate <-> AMP + fumarate  (system)
   Genes: WP_012742381.1
   Rhea 16856; KEGG R01083

3. adenylate kinase;AMP kinase, EC 2.7.4.3
   AMP + ATP <-> 2 ADP  (system)
   Genes: WP_012741346.1
   Rhea 12973; KEGG R00127

Genes: WP_012742381.1, WP_012741950.1, WP_041254127.1, WP_012741346.1